Tropane, piperidine and pyridine alkaloid biosynthesis in Mesotoga prima MesG1.Ag.4.2
Subsystem of Path2Models BMID000000142744, a genome-scale metabolic model of Mesotoga prima MesG1.Ag.4.2. It holds 2 reactions and 2 genes.
The model assigns no subsystems; reactions are grouped by the KEGG pathway of their KEGG reaction, so a group may be only a fragment of its pathway. Arrows are two-way because the pipeline did not curate directions.

1. L-Phenylalanine:2-oxoglutarate aminotransferase, EC 2.6.1.1, 2.6.1.24, 2.6.1.42, 2.6.1.5, 2.6.1.57, 2.6.1.58, 2.6.1.60, 2.6.1.7, 2.6.1.9
   2-oxoglutarate + L-phenylalanine <=> keto-phenylpyruvate + L-glutamate  (intracellular)
   Genes: THEBA_RS02340 or aspC

2. L-phenylalanine:pyruvate aminotransferase, EC 2.6.1.58
   pyruvate + L-phenylalanine <=> keto-phenylpyruvate + L-alanine zwitterion  (intracellular)
   Genes: THEBA_RS02340 or aspC